Metabolic pathways - Kushneria phosphatilytica (part 5 of 8)
KEGG pathway kuy01100
Organism: Kushneria phosphatilytica (Prokaryotes > Bacteria > other Gammaproteobacteria > Kushneria)
Genes are placed on KEGG's reference pathway by orthology. The organism may not use every step.

Trehalose biosynthesis, D-glucose-1P => trehalose (module M00565, partly present):
(1) D-Glucose 1-phosphate <=> ADP-glucose. Reaction R00948. No gene is listed for this step.
(2) ADP-glucose <=> Amylose. ADP-glucose + Amylose <=> ADP + Amylose (R02421, EC 2.4.1.21). Catalysed by starch synthase: glgA (FY550_12370).
(3) Amylose <=> Starch (R02110, EC 2.4.1.18). Catalysed by 1,4-alpha-glucan branching enzyme: glgB (FY550_12325), glgB (FY550_12365).
(4) Starch <=> Maltodextrin. Starch + n H2O <=> (n+1) Maltodextrin (R11261, EC 3.2.1.68). Catalysed by isoamylase: glgX (FY550_12340).
(5) Maltodextrin <=> 1-alpha-D-[(1->4)-alpha-D-Glucosyl](n-1)-alpha-D-glucopyranoside (R01824, EC 5.4.99.15). Catalysed by (1->4)-alpha-D-glucan 1-alpha-D-glucosylmutase: treY (FY550_12350).
(6) 1-alpha-D-[(1->4)-alpha-D-Glucosyl](n-1)-alpha-D-glucopyranoside <=> alpha,alpha-Trehalose. 1-alpha-D-[(1->4)-alpha-D-Glucosyl](n-1)-alpha-D-glucopyranoside + H2O <=> alpha,alpha-Trehalose + Maltodextrin (R11256, EC 3.2.1.141). Catalysed by maltooligosyltrehalose trehalohydrolase: treZ (FY550_12360).

Glucuronate degradation, glucuronate => pyruvate + glyceraldehyde-3P (module M00061, partly present):
(1) D-Glucuronate <=> D-Fructuronate. Reaction R01482. No gene is listed for this step.
(2) D-Fructuronate <=> D-Mannonate. D-Mannonate + NAD+ <=> D-Fructuronate + NADH + H+ (R02454, EC 1.1.1.57). Catalysed by fructuronate reductase: FY550_12595.
(3) D-Mannonate <=> 2-Dehydro-3-deoxy-D-gluconate. D-Mannonate <=> 2-Dehydro-3-deoxy-D-gluconate + H2O (R05606, EC 4.2.1.8). Catalysed by mannonate dehydratase: uxuA (FY550_12590); mannonate dehydratase: FY550_12615.
(4) 2-Dehydro-3-deoxy-D-gluconate <=> 2-Dehydro-3-deoxy-6-phospho-D-gluconate. ATP + 2-Dehydro-3-deoxy-D-gluconate <=> ADP + 2-Dehydro-3-deoxy-6-phospho-D-gluconate (R01541, EC 2.7.1.45). Catalysed by 2-dehydro-3-deoxygluconokinase: FY550_12625.
(5) 2-Dehydro-3-deoxy-6-phospho-D-gluconate <=> Pyruvate + D-Glyceraldehyde 3-phosphate. 2-Dehydro-3-deoxy-6-phospho-D-gluconate <=> D-Glyceraldehyde 3-phosphate + Pyruvate (R05605, EC 4.1.2.14). Catalysed by 2-dehydro-3-deoxyphosphogluconate aldolase / (4S)-4-hydroxy-2-oxoglutarate aldolase: FY550_12440.

NAD biosynthesis, aspartate => quinolinate => NAD (module M00115, partly present):
(1) L-Aspartate <=> Iminoaspartate. Reaction R00481 or R07410 or R07407. No gene is listed for this step.
(2) Iminoaspartate <=> Quinolinate. Reaction R04292. No gene is listed for this step.
(3) Quinolinate <=> Nicotinate D-ribonucleotide. Nicotinate D-ribonucleotide + Diphosphate + CO2 <=> Quinolinate + 5-Phospho-alpha-D-ribose 1-diphosphate (R03348, EC 2.4.2.19). Catalysed by nicotinate-nucleotide pyrophosphorylase (carboxylating): nadC (FY550_04860).
(4) Nicotinate D-ribonucleotide <=> Deamino-NAD+. ATP + Nicotinate D-ribonucleotide <=> Diphosphate + Deamino-NAD+ (R03005, EC 2.7.7.18). Catalysed by nicotinate-nucleotide adenylyltransferase: nadD (FY550_07085).
(5) Deamino-NAD+ <=> NAD+. ATP + Deamino-NAD+ + Ammonia <=> AMP + Diphosphate + NAD+ (R00189, EC 6.3.1.5). Catalysed by NAD+ synthase: nadE (FY550_02720). Alternatively: ATP + Deamino-NAD+ + L-Glutamine + H2O <=> AMP + Diphosphate + NAD+ + L-Glutamate (R00257, EC 6.3.5.1). Catalysed by NAD+ synthase (glutamine-hydrolysing): FY550_13675.

Galacturonate degradation, bacteria, galacturonate => pyruvate + glyceraldehyde-3P (module M00631, partly present):
(1) D-Galacturonate <=> D-Tagaturonate. Reaction R01983. No gene is listed for this step.
(2) D-Tagaturonate <=> D-Altronate. D-Altronate + NAD+ <=> D-Tagaturonate + NADH + H+ (R02555, EC 1.1.1.58). Catalysed by tagaturonate reductase: FY550_01515.
(3) D-Altronate <=> 2-Dehydro-3-deoxy-D-gluconate. D-Altronate <=> 2-Dehydro-3-deoxy-D-gluconate + H2O (R01540, EC 4.2.1.7). Catalysed by altronate hydrolase: FY550_01510.
(4) 2-Dehydro-3-deoxy-D-gluconate <=> 2-Dehydro-3-deoxy-6-phospho-D-gluconate. Reaction R01541 (FY550_12625), as in step 4 of module M00061.
(5) 2-Dehydro-3-deoxy-6-phospho-D-gluconate <=> Pyruvate + D-Glyceraldehyde 3-phosphate. Reaction R05605 (FY550_12440), as in step 5 of module M00061.

Arginine succinyltransferase pathway, arginine => glutamate (module M00879, partly present):
(1) L-Arginine <=> N2-Succinyl-L-arginine. Succinyl-CoA + L-Arginine <=> CoA + N2-Succinyl-L-arginine (R00832, EC 2.3.1.109). Catalysed by arginine N-succinyltransferase: FY550_03655, astA (FY550_03660).
(2) N2-Succinyl-L-arginine <=> N2-Succinyl-L-ornithine. N2-Succinyl-L-arginine + 2 H2O <=> N2-Succinyl-L-ornithine + CO2 + 2 Ammonia (R04189, EC 3.5.3.23). Catalysed by succinylarginine dihydrolase: astB (FY550_03670).
(3) N2-Succinyl-L-ornithine <=> N-Succinyl-L-glutamate 5-semialdehyde. Reaction R04217. No gene is listed for this step.
(4) N-Succinyl-L-glutamate 5-semialdehyde <=> N-Succinyl-L-glutamate. N-Succinyl-L-glutamate 5-semialdehyde + NAD+ + H2O <=> N-Succinyl-L-glutamate + NADH + H+ (R05049, EC 1.2.1.71). Catalysed by succinylglutamic semialdehyde dehydrogenase: astD (FY550_03665).
(5) N-Succinyl-L-glutamate <=> L-Glutamate. N-Succinyl-L-glutamate + H2O <=> L-Glutamate + Succinate (R00411, EC 3.5.1.96). Catalysed by succinylglutamate desuccinylase: FY550_03730.

Ectoine degradation, ectoine => aspartate (module M00919, partly present):
(1) Ectoine <=> N(alpha)-Acetyl-L-2,4-diaminobutyrate. Ectoine + H2O <=> N(alpha)-Acetyl-L-2,4-diaminobutyrate (R09800, EC 3.5.4.44). Catalysed by ectoine hydrolase: doeA (FY550_04105).
(2) N(alpha)-Acetyl-L-2,4-diaminobutyrate <=> L-2,4-Diaminobutanoate. N(alpha)-Acetyl-L-2,4-diaminobutyrate + H2O <=> L-2,4-Diaminobutanoate + Acetate (R09801, EC 3.5.1.125). Catalysed by N2-acetyl-L-2,4-diaminobutanoate deacetylase: doeB (FY550_04110).
(3) L-2,4-Diaminobutanoate <=> L-Aspartate 4-semialdehyde. Reaction R06977 (ectB), as in step 3 of module M00033.
(4) L-Aspartate 4-semialdehyde <=> L-Aspartate. L-Aspartate 4-semialdehyde + NAD+ + H2O <=> L-Aspartate + NADH + H+ (R09805, EC 1.2.1.-). Catalysed by aspartate-semialdehyde dehydrogenase: FY550_12725.

C10-C20 isoprenoid biosynthesis, bacteria (module M00364, partly present):
(1) Dimethylallyl diphosphate + Isopentenyl diphosphate <=> Geranyl diphosphate. Dimethylallyl diphosphate + Isopentenyl diphosphate <=> Diphosphate + Geranyl diphosphate (R01658, EC 2.5.1.1). Catalysed by geranylgeranyl diphosphate synthase, type II: ispA (FY550_00335).
(2) Geranyl diphosphate + Isopentenyl diphosphate <=> trans,trans-Farnesyl diphosphate. Geranyl diphosphate + Isopentenyl diphosphate <=> Diphosphate + trans,trans-Farnesyl diphosphate (R02003, EC 2.5.1.10). Catalysed by geranylgeranyl diphosphate synthase, type II: ispA.
(3) trans,trans-Farnesyl diphosphate + Isopentenyl diphosphate <=> Geranylgeranyl diphosphate. trans,trans-Farnesyl diphosphate + Isopentenyl diphosphate <=> Diphosphate + Geranylgeranyl diphosphate (R02061, EC 2.5.1.29). Catalysed by geranylgeranyl diphosphate synthase, type II: ispA.

Methionine degradation (module M00035, partly present):
(1) L-Methionine <=> S-Adenosyl-L-methionine. Orthophosphate + Diphosphate + S-Adenosyl-L-methionine <=> ATP + L-Methionine + H2O (R00177, EC 2.5.1.6). Catalysed by S-adenosylmethionine synthetase: FY550_14970.
(2) S-Adenosyl-L-methionine <=> S-Adenosyl-L-homocysteine. S-Adenosyl-L-methionine + DNA cytosine <=> S-Adenosyl-L-homocysteine + 5-Methylcytosine in DNA (R04858, EC 2.1.1.37). Catalysed by DNA (cytosine-5)-methyltransferase 1: dcm (FY550_16080).
(3) S-Adenosyl-L-homocysteine <=> L-Homocysteine. S-Adenosyl-L-homocysteine + H2O <=> Adenosine + L-Homocysteine (R00192, EC 3.13.2.1). Catalysed by adenosylhomocysteinase: FY550_14960.
(4) L-Serine + L-Homocysteine <=> L-Cystathionine. Reaction R01290. No gene is listed for this step.

Polyamine biosynthesis, arginine => agmatine => putrescine => spermidine (module M00133, partly present):
(1) L-Arginine <=> Agmatine. L-Arginine <=> Agmatine + CO2 (R00566, EC 4.1.1.19). Catalysed by arginine decarboxylase: speA (FY550_02430).
(2) Agmatine <=> Putrescine. Reaction R01157. No gene is listed for this step.
(3) New starting compound: S-Adenosyl-L-methionine <=> S-Adenosylmethioninamine. S-Adenosyl-L-methionine + H+ <=> S-Adenosylmethioninamine + CO2 (R00178, EC 4.1.1.50). Catalysed by S-adenosylmethionine decarboxylase: speD (FY550_05140).
(4) S-Adenosylmethioninamine + Putrescine <=> Spermidine. S-Adenosylmethioninamine + Putrescine <=> 5'-Methylthioadenosine + Spermidine (R01920, EC 2.5.1.16). Catalysed by spermidine synthase: speE (FY550_00375).

C1-unit interconversion, prokaryotes (module M00140, partly present):
(1) Tetrahydrofolate <=> 5,10-Methylenetetrahydrofolate. Reaction R00945 (FY550_12070), as in step 4 of module M00975.
(2) 5,10-Methylenetetrahydrofolate <=> 5,10-Methenyltetrahydrofolate. 5,10-Methylenetetrahydrofolate + NADP+ <=> 5,10-Methenyltetrahydrofolate + NADPH (R01220, EC 1.5.1.5). Catalysed by methylenetetrahydrofolate dehydrogenase (NADP+) / methenyltetrahydrofolate cyclohydrolase: folD (FY550_07680).
(3) 5,10-Methenyltetrahydrofolate <=> 10-Formyltetrahydrofolate. 5,10-Methenyltetrahydrofolate + H2O <=> 10-Formyltetrahydrofolate + H+ (R01655, EC 3.5.4.9). Catalysed by methylenetetrahydrofolate dehydrogenase (NADP+) / methenyltetrahydrofolate cyclohydrolase: folD.
(4) 10-Formyltetrahydrofolate <=> Tetrahydrofolate. Reaction R00943. No gene is listed for this step.

C4-dicarboxylic acid cycle, phosphoenolpyruvate carboxykinase type (module M00170, partly present):
(1) Phosphoenolpyruvate <=> Oxaloacetate. Reaction R00345 (FY550_07595), as in step 3 of module M00173.
(2) Oxaloacetate <=> L-Aspartate. L-Aspartate + 2-Oxoglutarate <=> Oxaloacetate + L-Glutamate (R00355, EC 2.6.1.1). Catalysed by aspartate aminotransferase: FY550_06530.
(3) L-Aspartate <=> Oxaloacetate. Reaction R00355 (FY550_06530), as in step 2 of module M00170.
(4) Oxaloacetate <=> Phosphoenolpyruvate. ATP + Oxaloacetate <=> ADP + Phosphoenolpyruvate + CO2 (R00341, EC 4.1.1.49). Catalysed by phosphoenolpyruvate carboxykinase (ATP): FY550_11835.

Isoleucine biosynthesis, pyruvate => 2-oxobutanoate (module M00535, partly present):
(1) Pyruvate <=> (R)-2-Methylmalate. Reaction R07399. No gene is listed for this step.
(2) (R)-2-Methylmalate <=> 2-Methylmaleate. (R)-2-Methylmalate <=> 2-Methylmaleate + H2O (R03896, EC 4.2.1.35). Catalysed by 3-isopropylmalate/(R)-2-methylmalate dehydratase large subunit: leuC; 3-isopropylmalate/(R)-2-methylmalate dehydratase small subunit: leuD.
(3) 2-Methylmaleate <=> D-erythro-3-Methylmalate. 2-Methylmaleate + H2O <=> D-erythro-3-Methylmalate (R03898, EC 4.2.1.35). Catalysed by 3-isopropylmalate/(R)-2-methylmalate dehydratase large subunit: leuC; 3-isopropylmalate/(R)-2-methylmalate dehydratase small subunit: leuD.
(4) D-erythro-3-Methylmalate <=> 2-Oxobutanoate. 2-Oxobutanoate + CO2 + NADH + H+ <=> D-erythro-3-Methylmalate + NAD+ (R00994, EC 1.1.1.85). Catalysed by 3-isopropylmalate dehydrogenase: leuB.

dTDP-L-Rha biosynthesis, Glc-1P => dTDP-L-Rha (module M00793, partly present):
(1) D-Glucose 1-phosphate <=> dTDP-glucose. dTTP + D-Glucose 1-phosphate <=> Diphosphate + dTDP-glucose (R02328, EC 2.7.7.24). Catalysed by glucose-1-phosphate thymidylyltransferase: rfbA (FY550_15510).
(2) dTDP-glucose <=> dTDP-4-oxo-6-deoxy-D-glucose. dTDP-glucose <=> dTDP-4-oxo-6-deoxy-D-glucose + H2O (R06513, EC 4.2.1.46). Catalysed by dTDP-glucose 4,6-dehydratase: rfbB (FY550_05100), rfbB (FY550_15505).
(3) dTDP-4-oxo-6-deoxy-D-glucose <=> dTDP-4-dehydro-beta-L-rhamnose. Reaction R06514. No gene is listed for this step.
(4) dTDP-4-dehydro-beta-L-rhamnose <=> dTDP-L-rhamnose. dTDP-L-rhamnose + NADP+ <=> dTDP-4-dehydro-beta-L-rhamnose + NADPH + H+ (R02777, EC 1.1.1.133). Catalysed by dTDP-4-dehydrorhamnose reductase: FY550_13860.

Tyrosine biosynthesis, chorismate => arogenate => tyrosine (module M00040, partly present):
(1) Chorismate <=> Prephenate (R01715, EC 5.4.99.5). Catalysed by chorismate mutase / prephenate dehydratase: pheA (FY550_09795).
(2) Prephenate <=> L-Arogenate. Reaction R01731. No gene is listed for this step.
(3) L-Arogenate <=> L-Tyrosine. L-Arogenate + NAD+ <=> L-Tyrosine + CO2 + NADH + H+ (R00732, EC 1.3.1.43). Catalysed by cyclohexadieny/prephenate dehydrogenase / 3-phosphoshikimate 1-carboxyvinyltransferase: FY550_09790.

Galactose degradation, Leloir pathway, galactose => alpha-D-glucose-1P (module M00632, partly present):
(1) D-Galactose <=> alpha-D-Galactose (R10619, EC 5.1.3.3). Catalysed by aldose 1-epimerase: FY550_04060, FY550_15490.
(2) alpha-D-Galactose <=> alpha-D-Galactose 1-phosphate. Reaction R01092. No gene is listed for this step.
(3) alpha-D-Galactose 1-phosphate + UDP-glucose <=> UDP-alpha-D-galactose + D-Glucose 1-phosphate. Reaction R00955. No gene is listed for this step.
(4) UDP-alpha-D-galactose <=> UDP-glucose. UDP-glucose <=> UDP-alpha-D-galactose (R00291, EC 5.1.3.2). Catalysed by UDP-glucose 4-epimerase: galE (FY550_08560).

Glycogen degradation, glycogen => glucose-6P (module M00855, partly present):
(1) Starch <=> D-Glucose 1-phosphate. Starch + Orthophosphate <=> Amylose + D-Glucose 1-phosphate (R02111, EC 2.4.1.1). Catalysed by glycogen phosphorylase: FY550_11670; 4-alpha-glucanotransferase: malQ (FY550_12355).
(2) D-Glucose 1-phosphate <=> D-Glucose 6-phosphate (R08639, EC 5.4.2.2). Catalysed by phosphoglucomutase: FY550_16770; phosphomannomutase / phosphoglucomutase: FY550_13230.

GDP-DDmanHep biosynthesis, sedoheptulose-7P => GDP-DDmanHep (module M01028, partly present):
(1) Sedoheptulose 7-phosphate <=> D-glycero-alpha-D-manno-Heptose 7-phosphate (R09769, EC 5.3.1.28). Catalysed by D-sedoheptulose 7-phosphate isomerase: FY550_09980.
(2) D-glycero-alpha-D-manno-Heptose 7-phosphate <=> D-glycero-alpha-D-manno-Heptose 1,7-bisphosphate. Reaction R09770. No gene is listed for this step.
(3) D-glycero-alpha-D-manno-Heptose 1,7-bisphosphate <=> D-glycero-alpha-D-manno-Heptose 1-phosphate. D-glycero-alpha-D-manno-Heptose 1,7-bisphosphate + H2O <=> D-glycero-alpha-D-manno-Heptose 1-phosphate + Orthophosphate (R09771, EC 3.1.3.83). Catalysed by D-glycero-D-manno-heptose 1,7-bisphosphate phosphatase: gmhB.
(4) D-glycero-alpha-D-manno-Heptose 1-phosphate <=> GDP-D-glycero-alpha-D-manno-heptose. Reaction R09772. No gene is listed for this step.

UDP-GalNAcA biosynthesis, UDP-GlcNAc => UDP-GalNAcA (module M01036, partly present):
(1) UDP-N-acetyl-alpha-D-glucosamine <=> UDP-N-acetyl-2-amino-2-deoxy-D-glucuronate. UDP-N-acetyl-alpha-D-glucosamine + 2 NAD+ + H2O <=> UDP-N-acetyl-2-amino-2-deoxy-D-glucuronate + 2 NADH + 2 H+ (R00421, EC 1.1.1.136). Catalysed by UDP-N-acetyl-D-glucosamine/UDP-N-acetyl-D-galactosamine dehydrogenase: tviB (FY550_08575).
(2) UDP-N-acetyl-2-amino-2-deoxy-D-glucuronate <=> UDP-N-acetyl-D-galactosaminuronic acid. Reaction R08706. No gene is listed for this step.
(3) From the substrate of step 1: UDP-N-acetyl-alpha-D-glucosamine <=> UDP-N-acetyl-D-galactosamine. Reaction R00418. No gene is listed for this step.
(4) UDP-N-acetyl-D-galactosamine <=> UDP-N-acetyl-D-galactosaminuronic acid. UDP-N-acetyl-D-galactosamine + 2 NAD+ + H2O <=> UDP-N-acetyl-D-galactosaminuronic acid + 2 NADH + 2 H+ (R06894, EC 1.1.1.-). Catalysed by UDP-N-acetyl-D-glucosamine/UDP-N-acetyl-D-galactosamine dehydrogenase: tviB.

Lutein biosynthesis, plants, lycopene => lutein (module M01040, partly present):
(1) Lycopene <=> delta-Carotene. Reaction R06963. No gene is listed for this step.
(2) delta-Carotene <=> alpha-Carotene (R06962, EC 5.5.1.19). Catalysed by lycopene beta-cyclase: FY550_10210.
(3) alpha-Carotene <=> Zeinoxanthin. alpha-Carotene + 2 Reduced ferredoxin + H+ + Oxygen <=> Zeinoxanthin + 2 Oxidized ferredoxin + H2O (R07530, EC 1.14.15.24). Catalysed by beta-carotene 3-hydroxylase: FY550_13715.
(4) Zeinoxanthin <=> Lutein. Reaction R07531. No gene is listed for this step.

Further reactions:
3-Oxohexanoyl-CoA <=> Butanoyl-CoA + Acetyl-CoA. Acetyl-CoA + Butanoyl-CoA <=> CoA + 3-Oxohexanoyl-CoA (R01177, EC 2.3.1.9). Catalysed by acetyl-CoA C-acetyltransferase: FY550_01125, FY550_04250.
Acetoacetyl-CoA <=> Acetyl-CoA. 2 Acetyl-CoA <=> CoA + Acetoacetyl-CoA (R00238, EC 2.3.1.9). Catalysed by acetyl-CoA C-acetyltransferase: FY550_01125, FY550_04250.
3-Oxopropanoate <=> 3-Hydroxypropanoate. 3-Hydroxypropanoate + NADP+ <=> 3-Oxopropanoate + NADPH + H+ (R09289, EC 1.1.1.-). Catalysed by 3-hydroxypropanoate dehydrogenase: FY550_03860.
Propenoyl-CoA <=> Propanoyl-CoA. Propanoyl-CoA + NADP+ <=> Propenoyl-CoA + NADPH + H+ (R00919, EC 1.3.1.-). Catalysed by acrylyl-CoA reductase (NADPH): FY550_01850.
Propanoyl-CoA <=> (S)-Methylmalonyl-CoA. ATP + Propanoyl-CoA + HCO3- <=> ADP + Orthophosphate + (S)-Methylmalonyl-CoA (R01859, EC 6.4.1.3). Catalysed by acetyl-CoA/propionyl-CoA/long-chain acyl-CoA carboxylase, biotin carboxylase, biotin carboxyl carrier protein: FY550_15860.
(3S)-Citramalyl-CoA <=> Acetyl-CoA + Pyruvate (R00237, EC 4.1.3.25). Catalysed by (S)-citramalyl-CoA lyase: FY550_02525.
2-Hydroxymuconate <=> gamma-Oxalocrotonate (R03966, EC 5.3.2.6). Catalysed by 4-oxalocrotonate tautomerase: FY550_04550.
2-Hydroxy-5-methyl-cis,cis-muconate <=> 2-Oxo-5-methyl-cis-muconate (R05389, EC 5.3.2.6). Catalysed by 4-oxalocrotonate tautomerase: FY550_04550.
Acetoacetyl-CoA <=> (R)-3-Hydroxybutanoyl-CoA. (R)-3-Hydroxybutanoyl-CoA + NADP+ <=> Acetoacetyl-CoA + NADPH + H+ (R01977, EC 1.1.1.36). Catalysed by acetoacetyl-CoA reductase: phbB (FY550_04255).
2-Oxoglutarate <=> L-Glutamate. L-Glutamate + NADP+ + H2O <=> 2-Oxoglutarate + Ammonia + NADPH + H+ (R00248, EC 1.4.1.13). Catalysed by glutamate synthase (NADPH) large chain: gltB (FY550_12795); glutamate synthase (NADPH) small chain: FY550_12790.
5'-Methylthioadenosine <=> S-Methyl-5-thio-D-ribose 1-phosphate. 5'-Methylthioadenosine + Orthophosphate <=> Adenine + S-Methyl-5-thio-D-ribose 1-phosphate (R01402, EC 2.4.2.28). Catalysed by purine-nucleoside/S-methyl-5'-thioadenosine phosphorylase / adenosine deaminase: pgeF.
trans-Anhydromevalonate 5-phosphate <=> Isopentenyl phosphate. trans-Anhydromevalonate 5-phosphate <=> Isopentenyl phosphate + CO2 (R12895, EC 4.1.1.126). Catalysed by flavin prenyltransferase: FY550_15890.
5-Aminopentanoate <=> 5-Oxopentanoate. 5-Aminopentanoate + 2-Oxoglutarate <=> 5-Oxopentanoate + L-Glutamate (R02274, EC 2.6.1.48). Catalysed by 4-aminobutyrate aminotransferase / (S)-3-amino-2-methylpropionate transaminase / 5-aminovalerate transaminase: gabT.
5-Oxopentanoate <=> Glutarate. 5-Oxopentanoate + NAD+ + H2O <=> Glutarate + NADH + H+ (R02401, EC 1.2.1.20). Catalysed by succinate-semialdehyde dehydrogenase / glutarate-semialdehyde dehydrogenase: FY550_02900, FY550_07005.
2-Oxoadipate <=> (R)-2-Hydroxyglutarate. 2-Oxoadipate + Oxygen <=> (R)-2-Hydroxyglutarate + CO2 (R13011, EC 1.13.11.93). Catalysed by 2-oxoadipate dioxygenase/decarboxylase: FY550_01575.
(R)-2-Hydroxyglutarate <=> 2-Oxoglutarate (R13036, EC 1.1.-.-). Catalysed by (R)-2-hydroxyglutarate dehydrogenase: FY550_06605.
Hydroxypyruvate <=> D-Glycerate. D-Glycerate + NAD+ <=> Hydroxypyruvate + NADH + H+ (R01388, EC 1.1.1.29, 1.1.1.81). Catalysed by glycerate dehydrogenase: FY550_08320; glyoxylate/hydroxypyruvate reductase: FY550_04085.
D-Glycerate <=> 2-Phospho-D-glycerate. D-Glycerate + ATP <=> 2-Phospho-D-glycerate + ADP (R08572, EC 2.7.1.165). Catalysed by glycerate 2-kinase: FY550_02605.
2-Phosphoglycolate <=> Glycolate. 2-Phosphoglycolate + H2O <=> Glycolate + Orthophosphate (R01334, EC 3.1.3.18). Catalysed by phosphoglycolate phosphatase: FY550_07360, FY550_10430.
Hydroxypyruvate <=> D-Glycerate. D-Glycerate + NADP+ <=> Hydroxypyruvate + NADPH + H+ (R01392, EC 1.1.1.79, 1.1.1.81). Catalysed by glyoxylate/hydroxypyruvate reductase: FY550_04085.
Demethylmenaquinol <=> Menaquinol. Demethylmenaquinol + S-Adenosyl-L-methionine <=> Menaquinol + S-Adenosyl-L-homocysteine (R09736, EC 2.1.1.163). Catalysed by demethylmenaquinone methyltransferase / 2-methoxy-6-polyprenyl-1,4-benzoquinol methylase: ubiE.
Xylitol <=> D-Xylulose. Xylitol + NAD+ <=> D-Xylulose + NADH + H+ (R01896, EC 1.1.1.9). Catalysed by D-xylulose reductase: FY550_02190.
D-Xylulose <=> D-Xylulose 5-phosphate. ATP + D-Xylulose <=> ADP + D-Xylulose 5-phosphate (R01639, EC 2.7.1.17). Catalysed by xylulokinase: xylB (FY550_02985).
trans-Cinnamate <=> cis-3-(3-Carboxyethenyl)-3,5-cyclohexadiene-1,2-diol. trans-Cinnamate + Oxygen + NADH + H+ <=> cis-3-(3-Carboxyethenyl)-3,5-cyclohexadiene-1,2-diol + NAD+ (R06783, EC 1.14.12.19). Catalysed by 3-phenylpropionate/trans-cinnamate dioxygenase ferredoxin reductase component: FY550_12765.
(3S)-3-Hydroxyadipyl-CoA <=> 3-Oxoadipyl-CoA. (3S)-3-Hydroxyadipyl-CoA + NAD+ <=> 3-Oxoadipyl-CoA + NADH + H+ (R06941, EC 1.1.1.157). Catalysed by 3-hydroxybutyryl-CoA dehydrogenase: FY550_16100.
(Z)-But-2-ene-1,2,3-tricarboxylate <=> (2S,3R)-3-Hydroxybutane-1,2,3-tricarboxylate. (2S,3R)-3-Hydroxybutane-1,2,3-tricarboxylate <=> (Z)-But-2-ene-1,2,3-tricarboxylate + H2O (R04425, EC 4.2.1.99). Catalysed by aconitate hydratase A / 2-methylisocitrate dehydratase: FY550_02270, acnA.
L-Leucine <=> 4-Methyl-2-oxopentanoate. L-Leucine + 2-Oxoglutarate <=> 4-Methyl-2-oxopentanoate + L-Glutamate (R01090, EC 2.6.1.42). Catalysed by branched-chain amino acid aminotransferase: FY550_03155.
L-Galactose <=> L-Galactono-1,4-lactone. L-Galactose + NAD+ <=> L-Galactono-1,4-lactone + NADH + H+ (R07675, EC 1.1.1.122). Catalysed by D-threo-aldose 1-dehydrogenase: FY550_09495, FY550_16075.
Pyruvate <=> L-Alanine. L-Alanine + 2-Oxoglutarate <=> Pyruvate + L-Glutamate (R00258, EC 2.6.1.2). Catalysed by alanine-synthesizing transaminase: FY550_10895.
N-Acetyl-L-citrulline <=> L-Citrulline. N-Acetyl-L-citrulline + H2O <=> Acetate + L-Citrulline (R09107, EC 3.5.1.16). Catalysed by acetylornithine deacetylase: argE.
Anthraniloyl-CoA <=> 2-Methylquinolin-4-ol. Anthraniloyl-CoA + 2 Malonyl-CoA <=> 2-Methylquinolin-4-ol + 3 CO2 + 3 CoA (R12049, EC 2.3.1.-). Catalysed by acyl carrier protein: FY550_03250, acpP (FY550_07400), FY550_12490.
Indoleglycerol phosphate <=> Indole. Indoleglycerol phosphate <=> Indole + D-Glyceraldehyde 3-phosphate (R02340, EC 4.2.1.20). Catalysed by tryptophan synthase alpha chain: FY550_06490, FY550_16475; tryptophan synthase beta chain: trpB.
Acetate <=> Acetyl phosphate. ATP + Acetate <=> ADP + Acetyl phosphate (R00315, EC 2.7.2.1). Catalysed by acetate kinase: FY550_11745.
Acetate <=> Acetyl-CoA. ATP + Acetate + CoA <=> AMP + Diphosphate + Acetyl-CoA (R00235, EC 6.2.1.1). Catalysed by acetyl-CoA synthetase: acs (FY550_04920).
L-Gulonate <=> L-Gulono-1,4-lactone. L-Gulono-1,4-lactone + H2O <=> L-Gulonate (R02933, EC 3.1.1.17). Catalysed by gluconolactonase: FY550_05850, FY550_15270.
5,10-Methylenetetrahydrofolate <=> 5-Methyltetrahydrofolate. 5-Methyltetrahydrofolate + NAD+ <=> 5,10-Methylenetetrahydrofolate + NADH + H+ (R07168, EC 1.5.1.54). Catalysed by methylenetetrahydrofolate reductase (NADH): metF (FY550_14900).
Thiamin monophosphate <=> Thiamine. Thiamin monophosphate + H2O <=> Thiamine + Orthophosphate (R02135, EC 3.1.3.100). Catalysed by ribosome biogenesis GTPase / thiamine phosphate phosphatase: rsgA (FY550_11245).
2-trans,6-trans-Farnesal <=> Farnesoic acid. 2-trans,6-trans-Farnesal + NAD+ + H2O <=> Farnesoic acid + NADH + H+ (R08146, EC 1.2.1.3). Catalysed by aldehyde dehydrogenase (NAD+): FY550_15620.
5-Hydroxyisourate <=> 5-Hydroxy-2-oxo-4-ureido-2,5-dihydro-1H-imidazole-5-carboxylate. 5-Hydroxyisourate + H2O <=> 5-Hydroxy-2-oxo-4-ureido-2,5-dihydro-1H-imidazole-5-carboxylate (R06601, EC 3.5.2.17). Catalysed by 5-hydroxyisourate hydrolase: FY550_16000.
L-Threonine <=> 2-Oxobutanoate. L-Threonine <=> 2-Oxobutanoate + Ammonia (R00996, EC 4.3.1.19). Catalysed by threonine dehydratase: ilvA, eutB.
Ammonia <=> L-Glutamine. ATP + L-Glutamate + Ammonia <=> ADP + Orthophosphate + L-Glutamine (R00253, EC 6.3.1.2). Catalysed by glutamine synthetase: FY550_10215, FY550_10235, FY550_15445.
Very-long-chain acyl-CoA <=> Very-long-chain alpha-carboxyacyl-CoA. ATP + Very-long-chain acyl-CoA + HCO3- <=> ADP + Orthophosphate + Very-long-chain alpha-carboxyacyl-CoA (R13256, EC 6.4.1.-). Catalysed by acetyl-CoA/propionyl-CoA/long-chain acyl-CoA carboxylase, biotin carboxylase, biotin carboxyl carrier protein: FY550_15860.
L-Tyrosine <=> 3-(4-Hydroxyphenyl)pyruvate. L-Tyrosine + 2-Oxoglutarate <=> 3-(4-Hydroxyphenyl)pyruvate + L-Glutamate (R00734, EC 2.6.1.1, 2.6.1.9). Catalysed by aspartate aminotransferase: FY550_06530; histidinol-phosphate aminotransferase: FY550_00530, FY550_14835.
Palmitoyl-CoA <=> 3-Dehydrosphinganine. Palmitoyl-CoA + L-Serine <=> 3-Dehydrosphinganine + CoA + CO2 (R01281, EC 2.3.1.50). Catalysed by serine palmitoyltransferase: FY550_03245.
Acetoacetate <=> (R)-3-Hydroxybutanoate. (R)-3-Hydroxybutanoate + NAD+ <=> Acetoacetate + NADH + H+ (R01361, EC 1.1.1.30). Catalysed by 3-hydroxybutyrate dehydrogenase: FY550_01160.
3-Aminopropanal <=> beta-Alanine. 3-Aminopropanal + NAD+ + H2O <=> beta-Alanine + NADH + H+ (R00904, EC 1.2.1.3). Catalysed by aldehyde dehydrogenase (NAD+): FY550_15620.
8-Amino-7-(carboxyamino)nonanoate <=> Dethiobiotin. 8-Amino-7-(carboxyamino)nonanoate + ATP <=> Dethiobiotin + ADP + Orthophosphate (R12934, EC 6.3.3.3). Catalysed by dethiobiotin synthetase: bioD.
CDP-4-dehydro-6-deoxy-D-glucose <=> CDP-4-dehydro-3,6-dideoxy-D-glucose. CDP-4-dehydro-3,6-dideoxy-D-glucose + NAD+ + H2O <=> CDP-4-dehydro-6-deoxy-D-glucose + NADH + H+ (R03391, EC 1.17.1.1). Catalysed by CDP-4-dehydro-6-deoxyglucose reductase, E3: FY550_12975.
CDP-4-dehydro-6-deoxy-D-glucose <=> CDP-4-dehydro-3,6-dideoxy-D-glucose. CDP-4-dehydro-3,6-dideoxy-D-glucose + NADP+ + H2O <=> CDP-4-dehydro-6-deoxy-D-glucose + NADPH + H+ (R03392, EC 1.17.1.1). Catalysed by CDP-4-dehydro-6-deoxyglucose reductase, E3: FY550_12975.
L-Histidine <=> Hercynine. L-Histidine + 3 S-Adenosyl-L-methionine + H+ <=> Hercynine + 3 S-Adenosyl-L-homocysteine (R01169, EC 2.1.1.44). Catalysed by L-histidine Nalpha-methyltransferase: egtD (FY550_01545).
1D-myo-Inositol 3-phosphate <=> myo-Inositol. 1D-myo-Inositol 3-phosphate + H2O <=> myo-Inositol + Orthophosphate (R01187, EC 3.1.3.25). Catalysed by myo-inositol-1(or 4)-monophosphatase: FY550_03495, FY550_08410.
Glycerone <=> Glycerone phosphate. ATP + Glycerone <=> ADP + Glycerone phosphate (R01011, EC 2.7.1.29). Catalysed by glycerone kinase: FY550_11875.
N4-Acetylaminobutanal <=> 4-Acetamidobutanoate. N4-Acetylaminobutanal + NAD+ + H2O <=> 4-Acetamidobutanoate + NADH + H+ (R05050, EC 1.2.1.3). Catalysed by aldehyde dehydrogenase (NAD+): FY550_15620.
gamma-L-Glutamylputrescine <=> gamma-Glutamyl-gamma-aminobutyraldehyde. gamma-L-Glutamylputrescine + H2O + Oxygen <=> gamma-Glutamyl-gamma-aminobutyraldehyde + Ammonia + Hydrogen peroxide (R07415, EC 1.4.3.-). Catalysed by gamma-glutamylputrescine oxidase: FY550_10225, FY550_10260.
(S)-Malate <=> Pyruvate + CO2. (S)-Malate + NADP+ <=> Pyruvate + CO2 + NADPH + H+ (R00216, EC 1.1.1.40). Catalysed by malate dehydrogenase (oxaloacetate-decarboxylating)(NADP+): FY550_12875.
sn-Glycerol 3-phosphate <=> 1-Acyl-sn-glycerol 3-phosphate. sn-Glycerol 3-phosphate + Acyl-CoA <=> 1-Acyl-sn-glycerol 3-phosphate + CoA (R00851, EC 2.3.1.15). Catalysed by glycerol-3-phosphate O-acyltransferase: plsB (FY550_04900).
1-Acyl-sn-glycerol 3-phosphate <=> Phosphatidate. Phosphatidate + CoA <=> 1-Acyl-sn-glycerol 3-phosphate + Acyl-CoA (R02241, EC 2.3.1.51). Catalysed by 1-acyl-sn-glycerol-3-phosphate acyltransferase: FY550_13855.
cis-4-Hydroxy-D-proline <=> 1-Pyrroline-4-hydroxy-2-carboxylate. cis-4-Hydroxy-D-proline + Acceptor <=> 1-Pyrroline-4-hydroxy-2-carboxylate + Reduced acceptor (R11428, EC 1.5.99.-). Catalysed by D-hydroxyproline dehydrogenase subunit gamma: FY550_01235.
2,5-Dioxopentanoate <=> 2-Oxoglutarate. 2,5-Dioxopentanoate + NADP+ + H2O <=> 2-Oxoglutarate + NADPH + H+ (R00264, EC 1.2.1.26, 1.2.1.3). Catalysed by aldehyde dehydrogenase (NAD+): FY550_15620; 2,5-dioxopentanoate dehydrogenase: FY550_16090.
(S)-1-Pyrroline-5-carboxylate <=> L-Proline. L-Proline + NAD+ <=> (S)-1-Pyrroline-5-carboxylate + NADH + H+ (R01248, EC 1.5.1.2). Catalysed by pyrroline-5-carboxylate reductase: FY550_14190.
Canthaxanthin <=> Phoenicoxanthin. Canthaxanthin + 2 Reduced ferredoxin + H+ + Oxygen <=> Phoenicoxanthin + 2 Oxidized ferredoxin + H2O (R07568, EC 1.14.15.24). Catalysed by beta-carotene 3-hydroxylase: FY550_13715.
Phoenicoxanthin <=> Astaxanthin. Phoenicoxanthin + 2 Reduced ferredoxin + H+ + Oxygen <=> Astaxanthin + 2 Oxidized ferredoxin + H2O (R07572, EC 1.14.15.24). Catalysed by beta-carotene 3-hydroxylase: FY550_13715.
Prephenate <=> Phenylpyruvate. Prephenate <=> Phenylpyruvate + H2O + CO2 (R01373, EC 4.2.1.51). Catalysed by chorismate mutase / prephenate dehydratase: pheA.
Phenylpyruvate <=> L-Phenylalanine. L-Phenylalanine + 2-Oxoglutarate <=> Phenylpyruvate + L-Glutamate (R00694, EC 2.6.1.1, 2.6.1.9). Catalysed by aspartate aminotransferase: FY550_06530; histidinol-phosphate aminotransferase: FY550_00530, FY550_14835.
Prephenate <=> 3-(4-Hydroxyphenyl)pyruvate. Prephenate + NAD+ <=> 3-(4-Hydroxyphenyl)pyruvate + CO2 + NADH + H+ (R01728, EC 1.3.1.12). Catalysed by cyclohexadieny/prephenate dehydrogenase / 3-phosphoshikimate 1-carboxyvinyltransferase: FY550_09790.
L-Arogenate <=> L-Phenylalanine. L-Arogenate <=> L-Phenylalanine + H2O + CO2 (R00691, EC 4.2.1.51). Catalysed by chorismate mutase / prephenate dehydratase: pheA.
Nitrite <=> Ammonia. Ammonia + 3 NADP+ + 2 H2O <=> Nitrite + 3 NADPH + 3 H+ (R00789, EC 1.7.1.4). Catalysed by nitrite reductase [NAD(P)H] large subunit: FY550_01305.
Hexadecanoic acid <=> Palmitoyl-CoA. ATP + Hexadecanoic acid + CoA <=> AMP + Palmitoyl-CoA + Diphosphate (R01280, EC 6.2.1.3). Catalysed by long-chain-fatty-acid---CoA ligase: FY550_10690.
